One subsystem of bin17.mdl (vicru93/Community-scale-metabolic-modelling-in-AD), a genome-scale metabolic model of an organism or community that the file does not name: 4 reactions and 8 genes.
The model file names no subsystems; reactions are grouped by the subsystem or pathway that their identifiers have in BiGG, VMH, KEGG or MetaCyc, so a group may be only a fragment of its pathway.

- ATP + Glycerol => ADP + H+ + Glycerol-3-phosphate in the cytosol. ATP:glycerol 3-phosphotransferase (EC 2.7.1.30), encoded by bin17.fa_assembly.RAST.CDS.636 and bin17.fa_assembly.RAST.CDS.636_mRNA.
- NAD + Glycerol <=> NADH + H+ + D-Glyceraldehyde in the cytosol. Glycerol:NAD+ oxidoreductase (EC 1.1.1.21, 1.1.1.-, 1.1.1.72, 1.1.1.1), encoded by bin17.fa_assembly.RAST.CDS.1887 and bin17.fa_assembly.RAST.CDS.1887_mRNA.
- H2O + NAD + D-Glyceraldehyde => NADH + 2 H+ + Glycerate in the cytosol. D-Glyceraldehyde:NAD+ oxidoreductase (EC 1.2.1.3), encoded by bin17.fa_assembly.RAST.CDS.2071_mRNA and bin17.fa_assembly.RAST.CDS.2071.
- ATP + Glycerone => ADP + H+ + Glycerone-phosphate in the cytosol. ATP:glycerone phosphotransferase (EC 2.7.1.29), encoded by bin17.fa_assembly.RAST.CDS.1625 or bin17.fa_assembly.RAST.CDS.1624.

Genes: bin17.fa_assembly.RAST.CDS.636, bin17.fa_assembly.RAST.CDS.636_mRNA, bin17.fa_assembly.RAST.CDS.1887, bin17.fa_assembly.RAST.CDS.1887_mRNA, bin17.fa_assembly.RAST.CDS.1625, bin17.fa_assembly.RAST.CDS.1624, bin17.fa_assembly.RAST.CDS.2071_mRNA, bin17.fa_assembly.RAST.CDS.2071

Subsystem: Glycerolipid metabolism